model_project_jg_please_work (BioSystemsUM/biomeneco): Amino sugar and nucleotide sugar metabolism
Organism: an organism or community that the file does not name
28 reactions and 32 genes.

1. ATP + beta-D-Fructose <=> ADP + beta-D-Fructose 6-phosphate, EC 2.7.1.1, 2.7.1.4
   beta-D-Fructose + ATP ⇌ ADP + H+ + beta-D-Fructose 6-phosphate  (inlasmic)
   Genes: WP_010872191.1

2. beta-D-Fructose 6-phosphate + L-Glutamine <=> D-Glucosamine 6-phosphate + L-Glutamate, EC 2.6.1.16
   L-Glutamine + beta-D-Fructose 6-phosphate ⇌ D-Glucosamine 6-phosphate + L-Glutamate  (inlasmic)
   Genes: WP_010871357.1

3. UDP-2-acetamido-2-deoxy-alpha-D-ribo-hex-3-uluronate + L-Glutamate <=> UDP-2-acetamido-3-amino-2,3-dideoxy-alpha-D-glucuronate + 2-Oxoglutarate, EC 2.6.1.98
   L-Glutamate + UDP-2-acetamido-2-deoxy-alpha-D-ribo-hex-3-uluronate ⇌ UDP-2-acetamido-3-amino-2,3-dideoxy-alpha-D-glucuronate + 2-Oxoglutarate + H+  (inlasmic)
   Genes: WP_010874267.1

4. GDP-4-amino-4,6-dideoxy-alpha-D-mannose + 2-Oxoglutarate <=> GDP-4-dehydro-6-deoxy-D-mannose + L-Glutamate, EC 2.6.1.102
   GDP-4-amino-4,6-dideoxy-alpha-D-mannose + 2-Oxoglutarate ⇌ GDP-4-dehydro-6-deoxy-D-mannose + L-Glutamate + H+  (inlasmic)
   Genes: WP_010871539.1 or WP_010872675.1

5. GDP-L-fucose + NADP+ <=> GDP-4-dehydro-6-deoxy-D-mannose + NADPH + H+, EC 1.1.1.271
   NADP+ + GDP-L-fucose ⇌ NADPH + GDP-4-dehydro-6-deoxy-D-mannose + H+  (inlasmic)
   Genes: WP_010871212.1

6. alpha-D-Glucosamine 1-phosphate <=> D-Glucosamine 6-phosphate, EC 5.4.2.10
   alpha-D-Glucosamine 1-phosphate ⇌ D-Glucosamine 6-phosphate + H+  (inlasmic)
   Genes: WP_010872323.1 or WP_010872725.1

7. alpha-D-Glucose 6-phosphate <=> beta-D-Fructose 6-phosphate, EC 5.3.1.9
   alpha-D-Glucose 6-phosphate ⇌ beta-D-Fructose 6-phosphate  (inlasmic)
   Genes: WP_010872791.1

8. UDP-N-acetyl-alpha-D-glucosamine + H2O <=> N-Acetyl-D-mannosamine + UDP, EC 3.2.1.183, 5.1.3.14
   UDP-N-acetyl-alpha-D-glucosamine + H2O ⇌ UDP + N-Acetyl-D-mannosamine + H+  (inlasmic)
   Genes: WP_010873854.1

9. N-Acetyl-D-glucosamine <=> N-Acetyl-D-mannosamine, EC 5.1.3.8
   N-Acetyl-D-glucosamine ⇌ N-Acetyl-D-mannosamine  (inlasmic)
   Genes: WP_010872833.1

10. ATP + alpha-D-Glucose <=> ADP + alpha-D-Glucose 6-phosphate, EC 2.7.1.1, 2.7.1.2
   alpha-D-Glucose + ATP ⇌ ADP + alpha-D-Glucose 6-phosphate + H+  (inlasmic)
   Genes: WP_010873261.1 or WP_010873839.1

11. D-Glucose 1-phosphate <=> alpha-D-Glucose 6-phosphate, EC 5.4.2.2, 5.4.2.5
   D-Glucose 1-phosphate ⇌ alpha-D-Glucose 6-phosphate  (inlasmic)
   Genes: WP_041426079.1 or WP_010874179.1

12. UDP-N-acetyl-alpha-D-glucosamine <=> UDP-N-acetyl-D-mannosamine, EC 5.1.3.14
   UDP-N-acetyl-alpha-D-glucosamine ⇌ UDP-N-acetyl-D-mannosamine  (inlasmic)
   Genes: WP_010873854.1

13. UDP-N-acetyl-alpha-D-glucosamine + Phosphoenolpyruvate => Orthophosphate + UDP-N-acetyl-3-(1-carboxyvinyl)-D-glucosamine, EC 2.5.1.7
   Phosphoenolpyruvate + UDP-N-acetyl-alpha-D-glucosamine → Orthophosphate + UDP-N-acetyl-3-(1-carboxyvinyl)-D-glucosamine  (inlasmic)
   Genes: WP_010873426.1

14. UDP-N-acetylmuramate + NADP+ <=> UDP-N-acetyl-3-(1-carboxyvinyl)-D-glucosamine + NADPH + H+, EC 1.3.1.98
   NADP+ + UDP-N-acetylmuramate ⇌ NADPH + UDP-N-acetyl-3-(1-carboxyvinyl)-D-glucosamine + H+  (inlasmic)
   Genes: WP_010874117.1

15. UDP-N-acetylmuramate + NAD+ <=> UDP-N-acetyl-3-(1-carboxyvinyl)-D-glucosamine + NADH + H+, EC 1.3.1.98
   UDP-N-acetylmuramate + NAD+ ⇌ NADH + UDP-N-acetyl-3-(1-carboxyvinyl)-D-glucosamine + H+  (inlasmic)
   Genes: WP_010874117.1

16. ATP + H2O + 1,6-Anhydro-N-acetyl-beta-muramate => ADP + H+ + N-Acetylmuramic acid 6-phosphate, EC 2.7.1.170
   ATP + 1,6-Anhydro-N-acetyl-beta-muramate + H2O → ADP + N-Acetylmuramic acid 6-phosphate + H+  (inlasmic)
   Genes: WP_010874305.1

17. H2O + N-Acetylmuramic acid 6-phosphate => N-Acetyl-D-glucosamine 6-phosphate + (R)-Lactate, EC 4.2.1.126
   N-Acetylmuramic acid 6-phosphate + H2O → N-Acetyl-D-glucosamine 6-phosphate + (R)-Lactate  (inlasmic)
   Genes: WP_010872255.1

18. UDP-glucose + Sulfite <=> UDP-6-sulfoquinovose + H2O, EC 3.13.1.1
   Sulfite + UDP-glucose ⇌ H2O + UDP-6-sulfoquinovose  (inlasmic)
   Genes: WP_010871783.1

19. ATP + D-Glucose 1-phosphate => Diphosphate + ADP-glucose, EC 2.7.7.27
   D-Glucose 1-phosphate + ATP + H+ → Diphosphate + ADP-glucose  (inlasmic)
   Genes: WP_020861884.1

20. D-Mannose 6-phosphate <=> D-Mannose 1-phosphate, EC 5.4.2.8
   D-Mannose 6-phosphate ⇌ D-Mannose 1-phosphate  (inlasmic)
   Genes: WP_010874179.1

21. GDP + D-Mannose 1-phosphate <=> Orthophosphate + GDP-mannose, EC 2.7.7.13
   D-Mannose 1-phosphate + GDP + H+ ⇌ GDP-mannose + Orthophosphate  (inlasmic)
   Genes: WP_014407111.1 or WP_010872999.1

22. GDP-mannose => GDP-4-dehydro-6-deoxy-D-mannose + H2O, EC 4.2.1.47
   GDP-mannose → GDP-4-dehydro-6-deoxy-D-mannose + H2O  (inlasmic)
   Genes: WP_010871213.1 or WP_010871554.1

23. Chitobiose + H2O <=> 2 N-Acetyl-D-glucosamine, EC 3.2.1.52
   H2O + Chitobiose ⇌ 2 N-Acetyl-D-glucosamine  (inlasmic)
   Genes: WP_010873055.1

24. CTP + D-Glucose 1-phosphate <=> Diphosphate + CDP-glucose, EC 2.7.7.33
   CTP + D-Glucose 1-phosphate + H+ ⇌ Diphosphate + CDP-glucose  (inlasmic)
   Genes: WP_010871531.1

25. H2O + 2 NAD+ + UDP-glucose <=> 2 NADH + 3 H+ + UDP-glucuronate, EC 1.1.1.22
   2 NAD+ + H2O + UDP-glucose ⇌ UDP-glucuronate + 2 NADH + 3 H+  (inlasmic)
   Genes: WP_010871479.1

26. UDP-glucuronate => UDP-D-xylose + CO2, EC 4.1.1.35
   UDP-glucuronate + H+ → CO2 + UDP-D-xylose  (inlasmic)
   Genes: WP_014407106.1

27. UDP-glucose <=> UDP-alpha-D-galactose, EC 5.1.3.2
   UDP-glucose ⇌ UDP-alpha-D-galactose  (inlasmic)
   Genes: WP_010871549.1 or WP_010872578.1 or WP_010871561.1

28. UDP-N-acetyl-alpha-D-glucosamine <=> UDP-N-acetyl-D-galactosamine, EC 5.1.3.2, 5.1.3.7
   UDP-N-acetyl-alpha-D-glucosamine ⇌ UDP-N-acetyl-D-galactosamine  (inlasmic)
   Genes: WP_010871549.1 or WP_010872578.1 or WP_010871561.1